# Cardiolipin Biosynthesis CL(20:4(5Z,8Z,11Z,14Z)/22:5(7Z,10Z,13Z,16Z,19Z)/20:4(5Z,8Z,11Z,14Z)/20:5(5Z,8Z,11Z,14Z,17Z)) (SMP0341795)

Organism: Mus musculus
Category: Metabolite Pathway / Metabolic

## Summary
Cardiolipin (CL) is an important component of the inner mitochondrial membrane where it constitutes about 20% of the total lipid composition. It is essential for the optimal function of numerous enzymes that are involved in mitochondrial energy metabolism (Wikipedia). Cardiolipin biosynthesis occurs mainly in the mitochondria, but there also exists an alternative synthesis route for CDP-diacylglycerol that takes place in the endoplasmic reticulum. This second route may supplement this pathway. All membrane-localized enzymes are coloured dark green in the image. First, dihydroxyacetone phosphate (or glycerone phosphate) from glycolysis is used by the cytosolic enzyme glycerol-3-phosphate dehydrogenase [NAD(+)] to synthesize sn-glycerol 3-phosphate. Second, the mitochondrial outer membrane enzyme glycerol-3-phosphate acyltransferase esterifies an acyl-group to the sn-1 position of sn-glycerol 3-phosphate to form 1-acyl-sn-glycerol 3-phosphate (lysophosphatidic acid or LPA). Third, the enzyme 1-acyl-sn-glycerol-3-phosphate acyltransferase converts LPA into phosphatidic acid (PA or 1,2-diacyl-sn-glycerol 3-phosphate) by esterifying an acyl-group to the sn-2 position of the glycerol backbone. PA is then transferred to the inner mitochondrial membrane to continue cardiolipin synthesis. Fourth, magnesium-dependent phosphatidate cytidylyltransferase catalyzes the conversion of PA into CDP-diacylglycerol. Fifth, CDP-diacylglycerol--glycerol-3-phosphate 3-phosphatidyltransferase synthesizes phosphatidylglycerophosphate (PGP). Sixth, phosphatidylglycerophosphatase and protein-tyrosine phosphatase dephosphorylates PGP to form phosphatidylglycerol (PG). Last, cardiolipin synthase catalyzes the synthesis of cardiolipin by transferring a phosphatidyl group from a second CDP-diacylglycerol to PG. It requires a divalent metal cation cofactor.

## References
PMID 3027100, PMID 3755721, PMID 3015943, PMID 1721057, PMID 16682971, PMID 16141072